SRR22360819_bin.20 (ParkinsonLab/Chicken_microbiome): xanthine and xanthosine salvage
Organism: an organism or community that the file does not name
5 reactions and 3 genes.

1. Deoxyguanosine:orthophosphate ribosyltransferase, EC 2.4.2.2, 2.4.2.4
   Phosphate + Deoxyguanosine ⇌ Guanine + deoxyribose-1-phosphate  (cytosol)
   Genes: k141_20910_4548_5846
   KEGG R01969; MetaNetX MNXR103346

2. GMP:diphosphate 5-phospho-alpha-D-ribosyltransferase, EC 2.4.2.22
   PRPP + Guanine → PPi + H+ + GMP  (cytosol)
   Genes: k141_143515_742_1317
   KEGG R01229; MetaNetX MNXR100409

3. deoxyuridine:orthophosphate 2-deoxy-D-ribosyltransferase, EC 2.4.2.2, 2.4.2.4
   Phosphate + Deoxyuridine ⇌ Uracil + deoxyribose-1-phosphate  (cytosol)
   Genes: k141_20910_4548_5846
   KEGG R02484; MetaNetX MNXR97818

4. Deoxyinosine:orthophosphate ribosyltransferase, EC 2.4.2.2, 2.4.2.4
   Phosphate + Deoxyinosine ⇌ deoxyribose-1-phosphate + HYXN  (cytosol)
   Genes: k141_20910_4548_5846
   KEGG R02748; MetaNetX MNXR103348

5. XMP:pyrophosphate phosphoribosyltransferase, EC 2.4.2.22
   PRPP + XAN → PPi + H+ + XMP  (cytosol)
   Genes: k141_143515_742_1314
   KEGG R02142; MetaNetX MNXR105243

Genes: k141_143515_742_1317, k141_20910_4548_5846, k141_143515_742_1314